Path2Models BMID000000141407: Biotin metabolism
Organism: Nitrosomonas europaea (strain ATCC 19718 / NBRC 14298)
18 reactions and 15 genes.
The model assigns no subsystems; reactions are grouped by the KEGG pathway of their KEGG reaction, so a group may be only a fragment of its pathway. Arrows are two-way because the pipeline did not curate directions.

reaction | equation | compartment | EC | gene rule | PMID
MNXR48741_i: Biotinyl-5'-AMP:apo-[carboxylase] ligase (AMP-forming) | H(+) + AMP + Holo-[carboxylase] <-> biotinyl-5'-AMP + Apo-[carboxylase] | intracellular | 6.3.4.10, 6.3.4.11, 6.3.4.15, 6.3.4.9 | NE2460 | -
MNXR934_i: biotin:CoA ligase (AMP-forming) | H(+) + ATP + biotin <-> diphosphate(3-) + biotinyl-5'-AMP | intracellular | 6.2.1.11, 6.3.4.10, 6.3.4.11, 6.3.4.15, 6.3.4.9 | NE2460 | -
MNXR1141_i: 6-Carboxyhyxanoate:CoA ligase (AMP-forming) | diphosphate(3-) + AMP + pimeloyl-CoA(5-) <-> CoA + pimelate(2-) + ATP | intracellular | 6.2.1.14 | MetaCyc_GJNO_2344_MONOMER | -
MNXR1455_i: 7,8-Diaminononanoate:carbon-dioxide cyclo-ligase | 3 H(+) + dethiobiotin(1-) + ADP + phosphate <-> 7,8-diaminononanoate cation + CO(2) + ATP | intracellular | 6.3.3.3 | NE2296 or MetaCyc_GJNO_2341_MONOMER | -
MNXR733_i: 6-Carboxyhexanoyl-CoA:L-alanine C-carboxyhexanoyltransferase (decarboxylating) | H(+) + L-alanine zwitterion + pimeloyl-CoA(5-) <-> 8-amino-7-oxononanoic acid zwitterion + CoA + CO(2) | intracellular | 2.3.1.47 | NE1655 or NE2299 or MetaCyc_GJNO_2344_MONOMER | -
MNXR700_i: S-Adenosyl-L-methionine:8-amino-7-oxononanoate aminotransferase | 8-amino-7-oxononanoic acid zwitterion + S-adenosyl-L-methionine <-> 7,8-diaminononanoate cation + S-adenosyl-4-methylthio-2-oxobutanoate | intracellular | 2.6.1.62 | NE0026 or MetaCyc_GJNO_29_MONOMER | -
MNXR61376_i: RXN-11484.c | 8-amino-7-oxononanoic acid zwitterion + CO(2) + holo-[acyl-carrier protein] <-> Pimelyl-[acyl-carrier protein] + L-alanine zwitterion | intracellular | 2.3.1.47 | NE1655 or NE2299 | -
MNXR9407_i: pimelyl-[acyl-carrier protein] methyl ester hydrolase | Pimelyl-[acyl-carrier protein] + methanol <-> Pimelyl-[acyl-carrier protein] methyl ester + H2O | intracellular | 3.1.1.85 | NE2298 | -
MNXR61374_i: pimelyl-[acyl-carrier protein]-methyl-ester:NADP+ oxidoreductase | H(+) + NADPH + Enoylpimeloyl-[acp] methyl ester <-> Pimelyl-[acyl-carrier protein] methyl ester + NADP(+) | intracellular | 1.3.1.10 | NE2205 | -
MNXR61368_i: 3-hydroxyglutaryl-[acp]-methyl-ester:NADP+ oxidoreductase | H(+) + NADPH + 3-Ketoglutaryl-[acp] methyl ester <-> NADP(+) + 3-Hydroxyglutaryl-[acp] methyl ester | intracellular | 1.1.1.100 | NE1648 | -
MNXR61369_i: 3-hydroxyglutaryl-[acp]-methyl-ester hydro-lyase | H2O + Enoylglutaryl-[acp] methyl ester <-> 3-Hydroxyglutaryl-[acp] methyl ester | intracellular | 4.2.1.59 | NE1708 | -
MNXR61370_i: glutaryl-[acp]-methyl-ester:NADP+ oxidoreductase | H(+) + NADPH + Enoylglutaryl-[acp] methyl ester <-> NADP(+) + Glutaryl-[acp] methyl ester | intracellular | 1.3.1.10 | NE2205 | -
MNXR61371_i: glutaryl-[acp]-methyl-ester:malonyl-[acyl-carrier protein] C-acyltransferase (decarboxylating) | CO(2) + holo-[acyl-carrier protein] + 3-Ketopimeloyl-[acp] methyl ester <-> carboxyacetyl-[acyl-carrier protein] + Glutaryl-[acp] methyl ester | intracellular | 2.3.1.179, 2.3.1.41 | NE1650 | -
MNXR61181_i: S-adenosyl-L-methionine:malonyl-CoA O-methyltransferase | H(+) + S-adenosyl-L-homocysteine + Malonyl-[acp] methyl ester <-> S-adenosyl-L-methionine + carboxyacetyl-[acyl-carrier protein] | intracellular | 2.1.1.197 | NE2297 | -
MNXR59220_i: dethiobiotin:sulfur sulfurtransferase | 2 H(+) + dethiobiotin(1-) + 2 S-adenosyl-L-methionine + 2 e(-) + a sulfur acceptor <-> biotin + 2 5'-deoxyadenosine + 2 L-methionine zwitterion | intracellular | 2.8.1.6 | NE2300 | -
MNXR61367_i: malonyl-[acyl-carrier protein]-methyl-ester:malonyl-[acyl-carrier protein] C-acyltransferase | CO(2) + holo-[acyl-carrier protein] + 3-Ketoglutaryl-[acp] methyl ester <-> carboxyacetyl-[acyl-carrier protein] + Malonyl-[acp] methyl ester | intracellular | 2.3.1.179, 2.3.1.41 | NE1650 | -
MNXR61372_i: 3-hydroxypimeloyl-[acp]-methyl-ester:NADP+ oxidoreductase | H(+) + NADPH + 3-Ketopimeloyl-[acp] methyl ester <-> NADP(+) + 3-Hydroxypimeloyl-[acp] methyl ester | intracellular | 1.1.1.100 | NE1648 | -
MNXR61373_i: 3-hydroxypimeloyl-[acp]-methyl-ester hydro-lyase | H2O + Enoylpimeloyl-[acp] methyl ester <-> 3-Hydroxypimeloyl-[acp] methyl ester | intracellular | 4.2.1.59 | NE1708 | -

Genes: NE2460, NE2300, NE2296, MetaCyc_GJNO_2341_MONOMER, NE0026, MetaCyc_GJNO_29_MONOMER, NE1655, NE2299, MetaCyc_GJNO_2344_MONOMER, NE2298, NE2297, NE1648, NE1708, NE2205, NE1650